model (SysBioChalmers/EnzymeConstrained_humanModels): Sulfur metabolism
Organism: Homo sapiens
5 reactions and 5 genes.

1. HMR_3861, EC 2.6.1.1
   3-sulfinoalanine + AKG + H+ => 3-sulfinylpyruvic acid + glutamate  (cytosol)
   Genes: GOT1

2. Histamine N-Methyltransferase (HMR_3915), EC 2.1.1.8
   SAM + THF => 5-methyl-THF + SAH  (cytosol)
   Genes: HNMT

3. HMR_4084, EC 3.1.3.7
   H2O + PAP => AMP + Pi  (cytosol)
   Genes: BPNT2 or BPNT1
   Evidence: PMID 10224133

4. HMR_4187, EC 3.1.3.7
   H2O + PAPS => adenylyl sulfate + Pi  (cytosol)
   Genes: BPNT2 or BPNT1
   Evidence: PMID 10224133

5. S-Adenosyl-L-Methionine:Sarcosine N-Methyltransferase (HMR_4701), EC 1.5.8.4
   dimethylglycine + H+ + SAH => SAM + sarcosine  (cytosol)
   Genes: SARDH

Genes: GOT1, HNMT, BPNT2, BPNT1, SARDH